# Metabolic pathways - Flavobacterium columnare (part 5 of 5)
KEGG pathway fco01100
Organism: Flavobacterium columnare (Prokaryotes > Bacteria > Bacteroidota > Flavobacterium)
Derived from the reference map by orthology, which does not show that the pathway is active here.

Further reactions:
- Uroporphyrinogen I <=> Coproporphyrinogen I. Uroporphyrinogen I <=> Coproporphyrinogen I + 4 CO2 (R04972, EC 4.1.1.37). Catalysed by uroporphyrinogen decarboxylase: FCOL_09410.
- Protoporphyrin <=> Magnesium protoporphyrin. ATP + Protoporphyrin + Magnesium cation + H2O <=> ADP + Orthophosphate + Magnesium protoporphyrin + 2 H+ (R03877, EC 6.6.1.1). Catalysed by magnesium chelatase subunit D: FCOL_02395.
- Heme <=> Heme O. Heme + H2O + trans,trans-Farnesyl diphosphate <=> Heme O + Diphosphate (R07411, EC 2.5.1.141). Catalysed by heme o synthase: FCOL_04605.
- Heme O <=> Heme A. Heme O + H2O + 2 Acceptor <=> Heme A + 2 Reduced acceptor (R07412, EC 1.17.99.9). Catalysed by heme a synthase: FCOL_01190.
- Hydroxyproline <=> L-1-Pyrroline-3-hydroxy-5-carboxylate. Hydroxyproline + NAD+ <=> L-1-Pyrroline-3-hydroxy-5-carboxylate + NADH + H+ (R03291, EC 1.5.1.2). Catalysed by pyrroline-5-carboxylate reductase: FCOL_01930.
- Hydroxyproline <=> L-1-Pyrroline-3-hydroxy-5-carboxylate. Hydroxyproline + NADP+ <=> L-1-Pyrroline-3-hydroxy-5-carboxylate + NADPH + H+ (R03293, EC 1.5.1.2). Catalysed by pyrroline-5-carboxylate reductase: FCOL_01930.
- alpha-D-Ribose 1-phosphate <=> D-Ribose 5-phosphate (R01057, EC 5.4.2.2). Catalysed by phosphoglucomutase: FCOL_04925.
- UMP <=> UTP. UTP + H2O <=> UMP + Diphosphate (R00662, EC 3.6.1.-). Catalysed by nucleoside triphosphate pyrophosphatase: FCOL_07485.
- UMP <=> Uridine. UMP + H2O <=> Uridine + Orthophosphate (R00963, EC 3.1.3.5). Catalysed by 5'-nucleotidase: FCOL_07120; 5'/3'-nucleotidase: surE.
- UMP <=> Uracil. UMP + Diphosphate <=> Uracil + 5-Phospho-alpha-D-ribose 1-diphosphate (R00966, EC 2.4.2.9). Catalysed by uracil phosphoribosyltransferase: upp (FCOL_08210); pyrimidine operon attenuation protein / uracil phosphoribosyltransferase: FCOL_00330, FCOL_07880.
- UMP <=> Uridine. UTP + Uridine <=> UDP + UMP (R00967). Catalysed by uridine kinase: FCOL_07540.
- UMP <=> Uridine. GTP + Uridine <=> GDP + UMP (R00968, EC 2.7.1.48). Catalysed by uridine kinase: FCOL_07540.
- UMP <=> Uridine. ITP + Uridine <=> IDP + UMP (R00970). Catalysed by uridine kinase: FCOL_07540.
- UMP <=> Uridine. dGTP + Uridine <=> dGDP + UMP (R01880). Catalysed by uridine kinase: FCOL_07540.
- UMP <=> Uridine. dTTP + Uridine <=> dTDP + UMP (R02097). Catalysed by uridine kinase: FCOL_07540.
- UMP <=> Uridine. dCTP + Uridine <=> dCDP + UMP (R02327). Catalysed by uridine kinase: FCOL_07540.
- UMP <=> Uridine. dUTP + Uridine <=> dUDP + UMP (R02332). Catalysed by uridine kinase: FCOL_07540.
- Thiamin diphosphate <=> Thiamin monophosphate. Thiamin diphosphate + H2O <=> Thiamin monophosphate + Orthophosphate (R00615, EC 3.6.1.-). Catalysed by ribosome biogenesis GTPase / thiamine phosphate phosphatase: FCOL_03400.
- Thiamin diphosphate <=> Thiamin triphosphate. Thiamin diphosphate + ADP <=> Thiamin triphosphate + AMP (R11319, EC 2.7.4.3). Catalysed by adenylate kinase: FCOL_11295.
- 1-Phosphatidyl-D-myo-inositol <=> Inositol 1-phosphate. 1-Phosphatidyl-D-myo-inositol + H2O <=> Inositol 1-phosphate + 1,2-Diacyl-sn-glycerol (R03332, EC 4.6.1.13). Catalysed by 1-phosphatidylinositol phosphodiesterase: FCOL_09560.
- 2-Polyprenyl-6-methoxy-1,4-benzoquinone <=> 2-Polyprenyl-3-methyl-6-methoxy-1,4-benzoquinone. 2-Polyprenyl-6-methoxy-1,4-benzoquinone + S-Adenosyl-L-methionine <=> 2-Polyprenyl-3-methyl-6-methoxy-1,4-benzoquinone + S-Adenosyl-L-homocysteine (R08774). Catalysed by demethylmenaquinone methyltransferase / 2-methoxy-6-polyprenyl-1,4-benzoquinol methylase: FCOL_04115.
- meso-2,6-Diaminoheptanedioate <=> UDP-N-acetylmuramoyl-L-alanyl-gamma-D-glutamyl-meso-2,6-diaminopimelate. ATP + UDP-N-acetylmuramoyl-L-alanyl-D-glutamate + meso-2,6-Diaminoheptanedioate <=> ADP + Orthophosphate + UDP-N-acetylmuramoyl-L-alanyl-gamma-D-glutamyl-meso-2,6-diaminopimelate (R02788, EC 6.3.2.13). Catalysed by UDP-N-acetylmuramoyl-L-alanyl-D-glutamate--2,6-diaminopimelate ligase: murE (FCOL_03855).
- UDP-N-acetylmuramoyl-L-alanyl-gamma-D-glutamyl-meso-2,6-diaminopimelate <=> UDP-N-acetylmuramoyl-L-alanyl-D-glutamyl-6-carboxy-L-lysyl-D-alanyl-D-alanine. ATP + UDP-N-acetylmuramoyl-L-alanyl-gamma-D-glutamyl-meso-2,6-diaminopimelate + D-Alanyl-D-alanine <=> ADP + Orthophosphate + UDP-N-acetylmuramoyl-L-alanyl-D-glutamyl-6-carboxy-L-lysyl-D-alanyl-D-alanine (R04617, EC 6.3.2.10). Catalysed by Alr-MurF fusion protein: FCOL_01375; UDP-N-acetylmuramoyl-tripeptide--D-alanyl-D-alanine ligase: FCOL_10900.
- UDP-N-acetylmuramoyl-L-alanyl-D-glutamyl-6-carboxy-L-lysyl-D-alanyl-D-alanine <=> Undecaprenyl-diphospho-N-acetylmuramoyl-L-alanyl-D-glutamyl-meso-2,6-diaminopimeloyl-D-alanyl-D-alanine. UDP-N-acetylmuramoyl-L-alanyl-D-glutamyl-6-carboxy-L-lysyl-D-alanyl-D-alanine + di-trans,poly-cis-Undecaprenyl phosphate <=> UMP + Undecaprenyl-diphospho-N-acetylmuramoyl-L-alanyl-D-glutamyl-meso-2,6-diaminopimeloyl-D-alanyl-D-alanine (R05630, EC 2.7.8.13). Catalysed by phospho-N-acetylmuramoyl-pentapeptide-transferase: mraY (FCOL_03850).
- Undecaprenyl-diphospho-N-acetylmuramoyl-L-alanyl-D-glutamyl-meso-2,6-diaminopimeloyl-D-alanyl-D-alanine <=> Undecaprenyl-diphospho-N-acetylmuramoyl-(N-acetylglucosamine)-L-alanyl-D-glutamyl-meso-2,6-diaminopimeloyl-D-alanyl-D-alanine. Undecaprenyl-diphospho-N-acetylmuramoyl-L-alanyl-D-glutamyl-meso-2,6-diaminopimeloyl-D-alanyl-D-alanine + UDP-N-acetyl-alpha-D-glucosamine <=> Undecaprenyl-diphospho-N-acetylmuramoyl-(N-acetylglucosamine)-L-alanyl-D-glutamyl-meso-2,6-diaminopimeloyl-D-alanyl-D-alanine + UDP (R05032, EC 2.4.1.227). Catalysed by UDP-N-acetylglucosamine--N-acetylmuramyl-(pentapeptide) pyrophosphoryl-undecaprenol N-acetylglucosamine transferase: murG (FCOL_03835).
- D-Glucuronolactone <=> D-Glucarate. D-Glucuronolactone + NAD+ + 2 H2O <=> D-Glucarate + NADH + H+ (R02957, EC 1.2.1.3). Catalysed by aldehyde dehydrogenase (NAD+): FCOL_01395.
- Indole-3-acetaldehyde <=> Indole-3-acetate. Indole-3-acetaldehyde + NAD+ + H2O <=> Indole-3-acetate + NADH + H+ (R02678, EC 1.2.1.3). Catalysed by aldehyde dehydrogenase (NAD+): FCOL_01395.
- L-Formylkynurenine <=> Formylanthranilate. L-Formylkynurenine + H2O <=> Formylanthranilate + L-Alanine (R03936, EC 3.7.1.3). Catalysed by kynureninase: FCOL_03430.
- Anthranilate <=> L-Kynurenine. L-Kynurenine + H2O <=> Anthranilate + L-Alanine (R00987, EC 3.7.1.3). Catalysed by kynureninase: FCOL_03430.
- 3-Hydroxyanthranilate <=> Cinnavalininate. 2 3-Hydroxyanthranilate + 4 Oxygen <=> Cinnavalininate + 2 Superoxide + 2 Hydrogen peroxide + 2 H+ (R02670, EC 1.11.1.21, 1.11.1.6). Catalysed by catalase: FCOL_02720, FCOL_02725; catalase-peroxidase: FCOL_05765.
- Nicotinate D-ribonucleotide <=> Nicotinate D-ribonucleoside. Nicotinate D-ribonucleotide + H2O <=> Nicotinate D-ribonucleoside + Orthophosphate (R03346, EC 3.1.3.5). Catalysed by 5'-nucleotidase: FCOL_07120; 5'/3'-nucleotidase: surE.
- Nicotinate D-ribonucleoside <=> Nicotinate. Nicotinate D-ribonucleoside + Orthophosphate <=> Nicotinate + alpha-D-Ribose 1-phosphate + H+ (R02295, EC 2.4.2.1). Catalysed by purine-nucleoside phosphorylase: FCOL_01090.
- NAD+ <=> NADP+. ATP + NAD+ <=> ADP + NADP+ (R00104, EC 2.7.1.23). Catalysed by NAD+ kinase: ppnK (FCOL_04495).
- NAD+ <=> Nicotinamide. NAD+ + Histone N6-acetyl-L-lysine + H2O <=> Nicotinamide + Histone-L-lysine + O-Acetyl-ADP-ribose + H+ (R10633, EC 2.3.1.286). Catalysed by NAD-dependent protein deacetylase/lipoamidase: FCOL_05885.
- NAD+ <=> Nicotinamide. NAD+ + Protein N6-acetyl-L-lysine + H2O <=> Nicotinamide + Protein lysine + O-Acetyl-ADP-ribose + H+ (R10634, EC 2.3.1.286). Catalysed by NAD-dependent protein deacetylase/lipoamidase: FCOL_05885.
- dGDP <=> dGTP. dGTP + Pyruvate <=> dGDP + Phosphoenolpyruvate (R01858, EC 2.7.1.40). Catalysed by pyruvate kinase: FCOL_13330.
- dGDP <=> dGMP. ATP + dGMP <=> ADP + dGDP (R02090, EC 2.7.4.8). Catalysed by guanylate kinase: gmk.
- dCDP <=> dCMP. ATP + dCMP <=> ADP + dCDP (R01665, EC 2.7.4.25). Catalysed by CMP/dCMP kinase: cmk.
- 4-Methyl-2-oxopentanoate <=> L-Leucine. L-Leucine + H2O + NAD+ <=> 4-Methyl-2-oxopentanoate + Ammonia + NADH + H+ (R01088, EC 1.4.1.9). Catalysed by leucine dehydrogenase: FCOL_00595.
- Links Enzyme N6-(lipoyl)lysine + 4-Methyl-2-oxopentanoate and [Dihydrolipoyllysine-residue (2-methylpropanoyl)transferase] S-(3-methylbutanoyl)dihydrolipoyllysine. 4-Methyl-2-oxopentanoate + Enzyme N6-(lipoyl)lysine <=> [Dihydrolipoyllysine-residue (2-methylpropanoyl)transferase] S-(3-methylbutanoyl)dihydrolipoyllysine + CO2 (R01702, EC 1.2.4.4). Catalysed by 2-oxoisovalerate dehydrogenase E1 component: FCOL_01750.
- L-Alanine <=> Pyruvate. L-Alanine + NAD+ + H2O <=> Pyruvate + Ammonia + NADH + H+ (R00396, EC 1.4.1.1). Catalysed by alanine dehydrogenase: FCOL_05980.
- L-Alanine <=> D-Alanine (R00401, EC 5.1.1.1). Catalysed by Alr-MurF fusion protein: FCOL_01375.
- Indole <=> L-Tryptophan. L-Serine + Indole <=> L-Tryptophan + H2O (R00674, EC 4.2.1.20). Catalysed by tryptophan synthase alpha chain: trpA; tryptophan synthase beta chain: FCOL_01025.
- Pyridoxal phosphate <=> Pyridoxamine phosphate. Pyridoxamine phosphate + H2O + Oxygen <=> Pyridoxal phosphate + Ammonia + Hydrogen peroxide (R00277, EC 1.4.3.5). Catalysed by pyridoxamine 5'-phosphate oxidase: FCOL_00375.
- Thymidine <=> dTMP. ATP + Thymidine <=> ADP + dTMP (R01567, EC 2.7.1.21). Catalysed by thymidine kinase: FCOL_01370.
- dTTP <=> dTMP. dTTP + H2O <=> dTMP + Diphosphate (R11323, EC 3.6.1.-). Catalysed by nucleoside triphosphate pyrophosphatase: FCOL_07485.
- Thymidine <=> dTMP. dTMP + H2O <=> Thymidine + Orthophosphate (R01569, EC 3.1.3.5). Catalysed by 5'-nucleotidase: FCOL_07120; 5'/3'-nucleotidase: surE.
- 7,8-Diaminononanoate <=> 8-Amino-7-(carboxyamino)nonanoate. 7,8-Diaminononanoate + CO2 <=> 8-Amino-7-(carboxyamino)nonanoate (R12933, EC 6.3.3.3). Catalysed by dethiobiotin synthetase: FCOL_13310.
- 3-Hydroxypimeloyl-CoA <=> 3-Oxopimeloyl-CoA. 3-Hydroxypimeloyl-CoA + NAD+ <=> 3-Oxopimeloyl-CoA + NADH + H+ (R05305, EC 1.1.1.35). Catalysed by 3-hydroxyacyl-CoA dehydrogenase: FCOL_05850.
- 3-Oxopimeloyl-CoA <=> Glutaryl-CoA. 3-Oxopimeloyl-CoA + CoA <=> Glutaryl-CoA + Acetyl-CoA (R05586, EC 2.3.1.16). Catalysed by acetyl-CoA acyltransferase: FCOL_05845.
- Biotin <=> Biotinyl-5'-AMP. ATP + Biotin <=> Diphosphate + Biotinyl-5'-AMP (R01074, EC 6.3.4.15). Catalysed by BirA family transcriptional regulator, biotin operon repressor / biotin---[acetyl-CoA-carboxylase] ligase: FCOL_01960.
- Biotinyl-5'-AMP <=> Holo-[carboxylase]. Biotinyl-5'-AMP + Apo-[carboxylase] <=> AMP + Holo-[carboxylase] (R05145, EC 6.3.4.15). Catalysed by BirA family transcriptional regulator, biotin operon repressor / biotin---[acetyl-CoA-carboxylase] ligase: FCOL_01960.
- HCO3- <=> CO2. HCO3- + H+ <=> CO2 + H2O (R10092, EC 4.2.1.1). Catalysed by carbonic anhydrase: FCOL_03680, FCOL_11945.
- Tetrahydrobiopterin <=> 4a-Hydroxytetrahydrobiopterin. L-Phenylalanine + Tetrahydrobiopterin + Oxygen <=> L-Tyrosine + 4a-Hydroxytetrahydrobiopterin (R07211, EC 1.14.16.1). Catalysed by phenylalanine-4-hydroxylase: FCOL_10665.
- Tetrahydrobiopterin <=> 7,8-Dihydrobiopterin. Tetrahydrobiopterin + NADP+ <=> 7,8-Dihydrobiopterin + NADPH + H+ (R11765, EC 1.5.1.3). Catalysed by dihydrofolate reductase: FCOL_04070.
- L-2,4-Diaminobutanoate <=> 1,3-Diaminopropane. L-2,4-Diaminobutanoate <=> 1,3-Diaminopropane + CO2 (R07650, EC 4.1.1.86). Catalysed by L-2,4-diaminobutyrate decarboxylase: FCOL_11195.
- Reduced FMN <=> Dimethylbenzimidazole. Reduced FMN + Oxygen <=> Dimethylbenzimidazole + D-Erythrose 4-phosphate + H2O (R09083, EC 1.13.11.79). Catalysed by 5,6-dimethylbenzimidazole synthase: FCOL_02425.
- Molybdoenzyme molybdenum cofactor <=> Guanylyl molybdenum cofactor. Molybdoenzyme molybdenum cofactor + GTP <=> Guanylyl molybdenum cofactor + Diphosphate (R11581, EC 2.7.7.77). Catalysed by molybdenum cofactor guanylyltransferase: FCOL_02040.
- Propanoate <=> Propanoyl-CoA. ATP + Propanoate + CoA <=> AMP + Diphosphate + Propanoyl-CoA (R00925, EC 6.2.1.1). Catalysed by acetyl-CoA synthetase: FCOL_02160.
- D-Tagatose 6-phosphate <=> D-Tagatose 1,6-bisphosphate. D-Tagatose 6-phosphate + ATP <=> D-Tagatose 1,6-bisphosphate + ADP (R03236, EC 2.7.1.11). Catalysed by 6-phosphofructokinase 1: FCOL_06665.
- D-Tagatose 6-phosphate <=> D-Tagatose 1,6-bisphosphate. CTP + D-Tagatose 6-phosphate <=> CDP + D-Tagatose 1,6-bisphosphate (R03237, EC 2.7.1.11). Catalysed by 6-phosphofructokinase 1: FCOL_06665.
- D-Tagatose 6-phosphate <=> D-Tagatose 1,6-bisphosphate. UTP + D-Tagatose 6-phosphate <=> UDP + D-Tagatose 1,6-bisphosphate (R03238, EC 2.7.1.11). Catalysed by 6-phosphofructokinase 1: FCOL_06665.
- D-Tagatose 6-phosphate <=> D-Tagatose 1,6-bisphosphate. ITP + D-Tagatose 6-phosphate <=> IDP + D-Tagatose 1,6-bisphosphate (R03239, EC 2.7.1.11). Catalysed by 6-phosphofructokinase 1: FCOL_06665.
- 4-Aminobutyraldehyde <=> 4-Aminobutanoate. 4-Aminobutyraldehyde + NADP+ + H2O <=> 4-Aminobutanoate + NADPH + H+ (R01986, EC 1.2.1.3). Catalysed by aldehyde dehydrogenase (NAD+): FCOL_01395.
- 4-Aminobutyraldehyde <=> 4-Aminobutanoate. 4-Aminobutyraldehyde + NAD+ + H2O <=> 4-Aminobutanoate + NADH + H+ (R02549, EC 1.2.1.3). Catalysed by aldehyde dehydrogenase (NAD+): FCOL_01395.
- Putrescine <=> N-Acetylputrescine. Acetyl-CoA + Putrescine <=> CoA + N-Acetylputrescine (R01154, EC 2.3.1.57). Catalysed by diamine N-acetyltransferase: FCOL_04730.
- L-Glutamate 5-semialdehyde <=> L-Glutamate. L-Glutamate 5-semialdehyde + NAD+ + H2O <=> L-Glutamate + NADH + H+ (R00245, EC 1.2.1.88). Catalysed by 1-pyrroline-5-carboxylate dehydrogenase: FCOL_03025.
- 3'-Phosphoadenylyl sulfate <=> Adenylyl sulfate. 3'-Phosphoadenylyl sulfate + H2O <=> Adenylyl sulfate + Orthophosphate (R00508, EC 3.1.3.7). Catalysed by bifunctional oligoribonuclease and PAP phosphatase NrnA: FCOL_01165.
- sn-Glycerol 3-phosphate <=> Glycerone phosphate. sn-Glycerol 3-phosphate + NAD+ <=> Glycerone phosphate + NADH + H+ (R00842, EC 1.1.1.94). Catalysed by glycerol-3-phosphate dehydrogenase (NAD(P)+): FCOL_13000.
- sn-Glycerol 3-phosphate <=> Glycerone phosphate. sn-Glycerol 3-phosphate + NADP+ <=> Glycerone phosphate + NADPH + H+ (R00844, EC 1.1.1.94). Catalysed by glycerol-3-phosphate dehydrogenase (NAD(P)+): FCOL_13000.
- sn-Glycerol 3-phosphate <=> Glycerol. ATP + Glycerol <=> ADP + sn-Glycerol 3-phosphate (R00847, EC 2.7.1.30). Catalysed by glycerol kinase: FCOL_00395.
- sn-Glycerol 3-phosphate <=> Glycerone phosphate. sn-Glycerol 3-phosphate + FAD <=> Glycerone phosphate + FADH2 (R00848, EC 1.1.5.3). Catalysed by glycerol-3-phosphate dehydrogenase: FCOL_00400.
- 1,2-Diacyl-sn-glycerol <=> Phosphatidate. ATP + 1,2-Diacyl-sn-glycerol <=> ADP + Phosphatidate (R02240, EC 2.7.1.107). Catalysed by diacylglycerol kinase (ATP): FCOL_02675.
- N-Acetyl-D-glucosamine 6-phosphate <=> N-Acetylmuramic acid 6-phosphate. (R)-Lactate + N-Acetyl-D-glucosamine 6-phosphate <=> N-Acetylmuramic acid 6-phosphate + H2O (R08555, EC 4.2.1.126). Catalysed by N-acetylmuramic acid 6-phosphate etherase: murQ (FCOL_06945).
- 1-Aminocyclopropane-1-carboxylate <=> 2-Oxobutanoate. 1-Aminocyclopropane-1-carboxylate + H2O <=> 2-Oxobutanoate + Ammonia (R00997, EC 3.5.99.7). Catalysed by 1-aminocyclopropane-1-carboxylate deaminase: FCOL_10625.
- D-Glucose 6-phosphate <=> D-Fructose 6-phosphate (R00771, EC 5.3.1.9). Catalysed by glucose-6-phosphate isomerase: pgi.
- Glutathione <=> Cys-Gly. Glutathione + H2O <=> Cys-Gly + L-Glutamate (R00494, EC 3.4.19.13). Catalysed by gamma-glutamyltranspeptidase / glutathione hydrolase: FCOL_06350.
- Cys-Gly <=> Glycine + L-Cysteine. Cys-Gly + H2O <=> L-Cysteine + Glycine (R00899, EC 3.4.11.2, 3.4.13.-). Catalysed by aminopeptidase N: FCOL_02195; dipeptidase D: FCOL_01755.
- Glutathione <=> (5-L-Glutamyl)-L-amino acid. Glutathione + L-Amino acid <=> Cys-Gly + (5-L-Glutamyl)-L-amino acid (R01262, EC 2.3.2.2). Catalysed by gamma-glutamyltranspeptidase / glutathione hydrolase: FCOL_06350.
- R-S-Glutathione <=> R-S-Cysteinylglycine. R-S-Glutathione + H2O <=> R-S-Cysteinylglycine + L-Glutamate (R03916, EC 2.3.2.2). Catalysed by gamma-glutamyltranspeptidase / glutathione hydrolase: FCOL_06350.
- R-S-Cysteinylglycine <=> S-Substituted L-cysteine. R-S-Cysteinylglycine + H2O <=> S-Substituted L-cysteine + Glycine (R04951, EC 3.4.11.2, 3.4.13.-). Catalysed by aminopeptidase N: FCOL_02195; dipeptidase D: FCOL_01755.
- Glutathione disulfide <=> Glutathione. Hydrogen peroxide + 2 Glutathione <=> Glutathione disulfide + 2 H2O (R00274, EC 1.11.1.9). Catalysed by glutathione peroxidase: FCOL_07450, FCOL_07455.
- Nitroalkane <=> Nitrite. Ethylnitronate + Oxygen + Reduced FMN <=> Acetaldehyde + Nitrite + FMN + H2O (R00025, EC 1.13.12.16). Catalysed by nitronate monooxygenase: FCOL_03375.
- L-Asparagine <=> L-Aspartate. L-Asparagine + H2O <=> L-Aspartate + Ammonia (R00485, EC 3.5.1.1). Catalysed by L-asparaginase: FCOL_05250, FCOL_13525.
- L-Asparagine <=> L-Aspartate. ATP + L-Aspartate + L-Glutamine + H2O <=> AMP + Diphosphate + L-Asparagine + L-Glutamate (R00578, EC 6.3.5.4). Catalysed by asparagine synthase (glutamine-hydrolysing): asnB (FCOL_06840).
- ITP <=> IMP. ITP + H2O <=> IMP + Diphosphate (R00720, EC 3.6.1.66). Catalysed by XTP/dITP diphosphohydrolase: FCOL_06030.
- ITP <=> IDP. ATP + IDP <=> ADP + ITP (R00722, EC 2.7.4.6). Catalysed by nucleoside-diphosphate kinase: FCOL_07320.
- Dolichyl phosphate D-mannose <=> GDP-mannose + Dolichyl phosphate. GDP-mannose + Dolichyl phosphate <=> GDP + Dolichyl phosphate D-mannose (R01009, EC 2.4.1.83). Catalysed by dolichol-phosphate mannosyltransferase: FCOL_13460.
- 2-Oxosuccinamate <=> Oxaloacetate. 2-Oxosuccinamate + H2O <=> Oxaloacetate + Ammonia (R00348, EC 3.5.1.3). Catalysed by omega-amidase: FCOL_09185.
- Cob(I)alamin <=> Cobamide coenzyme. ATP + Cob(I)alamin <=> Triphosphate + Cobamide coenzyme (R01492, EC 2.5.1.17). Catalysed by cob(I)alamin adenosyltransferase: FCOL_02390, FCOL_12150.
- Deoxycytidine <=> dCMP. dCMP + H2O <=> Deoxycytidine + Orthophosphate (R01664, EC 3.1.3.5). Catalysed by 5'-nucleotidase: FCOL_07120; 5'/3'-nucleotidase: surE.
- Deoxycytidine <=> dCMP. ATP + Deoxycytidine <=> ADP + dCMP (R01666, EC 2.7.1.74). Catalysed by deoxyadenosine/deoxycytidine kinase: FCOL_04065.
- Pyridoxal <=> Pyridoxamine. Pyridoxamine + H2O + Oxygen <=> Pyridoxal + Ammonia + Hydrogen peroxide (R01710, EC 1.4.3.5). Catalysed by pyridoxamine 5'-phosphate oxidase: FCOL_00375.
- Pyridoxal <=> Pyridoxine. Pyridoxine + Oxygen <=> Pyridoxal + Hydrogen peroxide (R01711, EC 1.4.3.5). Catalysed by pyridoxamine 5'-phosphate oxidase: FCOL_00375.
- (R)-S-Lactoylglutathione <=> (R)-Lactate. (R)-S-Lactoylglutathione + H2O <=> Glutathione + (R)-Lactate (R01736, EC 3.1.2.6). Catalysed by hydroxyacylglutathione hydrolase: FCOL_01885, FCOL_01890.
- Imidazole-4-acetaldehyde <=> Imidazole-4-acetate. Imidazole-4-acetaldehyde + NAD+ + H2O <=> Imidazole-4-acetate + NADH + H+ (R04065, EC 1.2.1.3). Catalysed by aldehyde dehydrogenase (NAD+): FCOL_01395.
- Nicotinamide-beta-riboside <=> Nicotinamide. Nicotinamide-beta-riboside + Orthophosphate <=> Nicotinamide + alpha-D-Ribose 1-phosphate (R02294, EC 2.4.2.1). Catalysed by purine-nucleoside phosphorylase: FCOL_01090.
- Nicotinamide-beta-riboside <=> Nicotinamide D-ribonucleotide. Nicotinamide D-ribonucleotide + H2O <=> Nicotinamide-beta-riboside + Orthophosphate (R02323, EC 3.1.3.5). Catalysed by 5'-nucleotidase: FCOL_07120; 5'/3'-nucleotidase: surE.
- Nicotinamide D-ribonucleotide <=> NAD+. ATP + Nicotinamide D-ribonucleotide <=> Diphosphate + NAD+ (R00137, EC 2.7.7.18). Catalysed by nicotinate-nucleotide adenylyltransferase: nadD.
- Nicotinamide D-ribonucleotide <=> Nicotinamide. Nicotinamide D-ribonucleotide + Diphosphate <=> Nicotinamide + 5-Phospho-alpha-D-ribose 1-diphosphate (R01271, EC 2.4.2.12). Catalysed by nicotinamide phosphoribosyltransferase: FCOL_12935.
- Deoxycytidine <=> Deoxyuridine. Deoxycytidine + H2O <=> Deoxyuridine + Ammonia (R02485, EC 3.5.4.5). Catalysed by cytidine deaminase: FCOL_10880.
- Deoxyuridine <=> dUMP. ATP + Deoxyuridine <=> ADP + dUMP (R02099, EC 2.7.1.21). Catalysed by thymidine kinase: FCOL_01370.
- Deoxyuridine <=> dUMP. dUMP + H2O <=> Deoxyuridine + Orthophosphate (R02102, EC 3.1.3.5). Catalysed by 5'-nucleotidase: FCOL_07120; 5'/3'-nucleotidase: surE.
- Deoxyuridine <=> Uracil. Deoxyuridine + Orthophosphate <=> Uracil + 2-Deoxy-D-ribose 1-phosphate (R02484, EC 2.4.2.3, 2.4.2.1). Catalysed by uridine phosphorylase: FCOL_01735; purine-nucleoside phosphorylase: FCOL_01090.
- beta-D-Fructose 6-phosphate <=> alpha-D-Glucose 6-phosphate. alpha-D-Glucose 6-phosphate <=> beta-D-Fructose 6-phosphate (R02740, EC 5.3.1.9). Catalysed by glucose-6-phosphate isomerase: pgi.
- 2-Deoxy-D-ribose 5-phosphate <=> D-Glyceraldehyde 3-phosphate. 2-Deoxy-D-ribose 5-phosphate <=> D-Glyceraldehyde 3-phosphate + Acetaldehyde (R01066, EC 4.1.2.4). Catalysed by deoxyribose-phosphate aldolase: FCOL_10345.
- 3-Oxoacyl-[acyl-carrier protein] <=> (3R)-3-Hydroxyacyl-[acyl-carrier protein]. (3R)-3-Hydroxyacyl-[acyl-carrier protein] + NADP+ <=> 3-Oxoacyl-[acyl-carrier protein] + NADPH + H+ (R02767, EC 1.1.1.100). Catalysed by 3-oxoacyl-[acyl-carrier protein] reductase: FCOL_02300, FCOL_11870.
- (3R)-3-Hydroxyacyl-[acyl-carrier protein] <=> trans-2,3-Dehydroacyl-[acyl-carrier protein]. (3R)-3-Hydroxyacyl-[acyl-carrier protein] <=> trans-2,3-Dehydroacyl-[acyl-carrier protein] + H2O (R10208, EC 4.2.1.59). Catalysed by 3-hydroxyacyl-[acyl-carrier-protein] dehydratase: FCOL_11760; UDP-3-O-[3-hydroxymyristoyl] N-acetylglucosamine deacetylase / 3-hydroxyacyl-[acyl-carrier-protein] dehydratase: FCOL_00260.
- UDP-N-acetylmuramoyl-L-alanine <=> UDP-N-acetylmuramoyl-L-alanyl-D-glutamate. ATP + UDP-N-acetylmuramoyl-L-alanine + D-Glutamate <=> ADP + Orthophosphate + UDP-N-acetylmuramoyl-L-alanyl-D-glutamate (R02783, EC 6.3.2.9). Catalysed by UDP-N-acetylmuramoylalanine--D-glutamate ligase: FCOL_03845.
- UDP-N-acetylmuramoyl-L-alanyl-gamma-D-glutamyl-L-lysine <=> UDPMurNAc(oyl-L-Ala-D-gamma-Glu-L-Lys-D-Ala-D-Ala). ATP + UDP-N-acetylmuramoyl-L-alanyl-gamma-D-glutamyl-L-lysine + D-Alanyl-D-alanine <=> ADP + Orthophosphate + UDPMurNAc(oyl-L-Ala-D-gamma-Glu-L-Lys-D-Ala-D-Ala) (R04573, EC 6.3.2.10). Catalysed by Alr-MurF fusion protein: FCOL_01375; UDP-N-acetylmuramoyl-tripeptide--D-alanyl-D-alanine ligase: FCOL_10900.
- UDPMurNAc(oyl-L-Ala-D-gamma-Glu-L-Lys-D-Ala-D-Ala) <=> MurAc(oyl-L-Ala-D-gamma-Glu-L-Lys-D-Ala-D-Ala)-diphospho-undecaprenol. UDPMurNAc(oyl-L-Ala-D-gamma-Glu-L-Lys-D-Ala-D-Ala) + di-trans,poly-cis-Undecaprenyl phosphate <=> UMP + MurAc(oyl-L-Ala-D-gamma-Glu-L-Lys-D-Ala-D-Ala)-diphospho-undecaprenol (R05629, EC 2.7.8.13). Catalysed by phospho-N-acetylmuramoyl-pentapeptide-transferase: mraY.
- MurAc(oyl-L-Ala-D-gamma-Glu-L-Lys-D-Ala-D-Ala)-diphospho-undecaprenol <=> Undecaprenyl-diphospho-N-acetylmuramoyl-(N-acetylglucosamine)-L-alanyl-gamma-D-glutamyl-L-lysyl-D-alanyl-D-alanine. MurAc(oyl-L-Ala-D-gamma-Glu-L-Lys-D-Ala-D-Ala)-diphospho-undecaprenol + UDP-N-acetyl-alpha-D-glucosamine <=> Undecaprenyl-diphospho-N-acetylmuramoyl-(N-acetylglucosamine)-L-alanyl-gamma-D-glutamyl-L-lysyl-D-alanyl-D-alanine + UDP (R05662, EC 2.4.1.227). Catalysed by UDP-N-acetylglucosamine--N-acetylmuramyl-(pentapeptide) pyrophosphoryl-undecaprenol N-acetylglucosamine transferase: murG.
- XTP <=> Xanthosine 5'-phosphate. XTP + H2O <=> Xanthosine 5'-phosphate + Diphosphate (R02720, EC 3.6.1.66). Catalysed by XTP/dITP diphosphohydrolase: FCOL_06030.
- Pantetheine <=> Pantetheine 4'-phosphate. ATP + Pantetheine <=> ADP + Pantetheine 4'-phosphate (R02971, EC 2.7.1.33). Catalysed by type III pantothenate kinase: FCOL_04390.
- UDP-N-acetylmuramoyl-L-alanine <=> UDP-N-acetylmuramate. ATP + UDP-N-acetylmuramate + L-Alanine <=> ADP + Orthophosphate + UDP-N-acetylmuramoyl-L-alanine (R03193, EC 6.3.2.8). Catalysed by UDP-N-acetylmuramate--alanine ligase: murC (FCOL_03830).
- 4-Trimethylammoniobutanal <=> 4-Trimethylammoniobutanoate. 4-Trimethylammoniobutanal + NAD+ + H2O <=> 4-Trimethylammoniobutanoate + NADH + H+ (R03283, EC 1.2.1.3). Catalysed by aldehyde dehydrogenase (NAD+): FCOL_01395.
- 3'-AMP <=> Adenosine. 3'-AMP + H2O <=> Adenosine + Orthophosphate (R01562, EC 3.1.3.6). Catalysed by 5'/3'-nucleotidase: surE.
- 3'-UMP <=> Uridine. 3'-UMP + H2O <=> Uridine + Orthophosphate (R01877, EC 3.1.3.6). Catalysed by 5'/3'-nucleotidase: surE.
- Carbamate <=> Carbamoyl phosphate. ATP + Carbamate <=> ADP + Carbamoyl phosphate (R01395, EC 6.3.5.5). Catalysed by carbamoyl-phosphate synthase large subunit: carB; carbamoyl-phosphate synthase small subunit: FCOL_10940.
- D-Allose 6-phosphate <=> D-Allulose 6-phosphate (R09030, EC 5.3.1.6). Catalysed by ribose 5-phosphate isomerase B: FCOL_08740.
- L-Selenocysteine <=> L-Alanine + Hydrogen selenide. L-Selenocysteine + Reduced acceptor <=> Hydrogen selenide + L-Alanine + Acceptor (R03599, EC 4.4.1.16). Catalysed by cysteine desulfurase / selenocysteine lyase: FCOL_13275.
- Glutaminyl-tRNA <=> L-Glutamine. ATP + L-Glutamine + tRNA(Gln) <=> AMP + Diphosphate + Glutaminyl-tRNA (R03652, EC 6.1.1.18). Catalysed by glutaminyl-tRNA synthetase: FCOL_08780.
- 3'-CMP <=> Cytidine. 3'-CMP + H2O <=> Cytidine + Orthophosphate (R02370, EC 3.1.3.6). Catalysed by 5'/3'-nucleotidase: surE.
- 5-Hydroxyindoleacetaldehyde <=> 5-Hydroxyindoleacetate. 5-Hydroxyindoleacetaldehyde + NAD+ + H2O <=> 5-Hydroxyindoleacetate + H+ + NADH (R04903, EC 1.2.1.3). Catalysed by aldehyde dehydrogenase (NAD+): FCOL_01395.
- Se-Methyl-L-selenocysteine <=> Methaneselenol. Se-Methyl-L-selenocysteine + H2O <=> Pyruvate + Ammonia + Methaneselenol (R09366, EC 4.4.1.1). Catalysed by cystathionine gamma-lyase: FCOL_13125.
- Selenohomocysteine <=> L-Selenomethionine. Selenohomocysteine + 5-Methyltetrahydropteroyltri-L-glutamate <=> L-Selenomethionine + Tetrahydropteroyltri-L-glutamate (R09365, EC 2.1.1.13). Catalysed by 5-methyltetrahydrofolate--homocysteine methyltransferase: FCOL_03960, FCOL_03965.
- L-Selenomethionine <=> Methaneselenol. L-Selenomethionine + H2O <=> Methaneselenol + Ammonia + 2-Oxobutanoate (R04770, EC 4.4.1.1). Catalysed by cystathionine gamma-lyase: FCOL_13125.
- L-Selenomethionine <=> Selenomethionyl-tRNA(Met). ATP + L-Selenomethionine + tRNA(Met) <=> AMP + Diphosphate + Selenomethionyl-tRNA(Met) (R04773, EC 6.1.1.10). Catalysed by methionyl-tRNA synthetase: metG (FCOL_08345).
- Guanosine 3'-phosphate <=> Guanosine. Guanosine 3'-phosphate + H2O <=> Guanosine + Orthophosphate (R02148, EC 3.1.3.6). Catalysed by 5'/3'-nucleotidase: surE.
- trans-3-Chloroacrylic acid <=> trans-3-Chloroallyl aldehyde. trans-3-Chloroallyl aldehyde + H2O <=> trans-3-Chloroacrylic acid + 2 H+ (R05237, EC 1.2.1.3). Catalysed by aldehyde dehydrogenase (NAD+): FCOL_01395.
- cis-3-Chloroacrylic acid <=> cis-3-Chloroallyl aldehyde. cis-3-Chloroallyl aldehyde + H2O <=> cis-3-Chloroacrylic acid + 2 H+ (R05238, EC 1.2.1.3). Catalysed by aldehyde dehydrogenase (NAD+): FCOL_01395.
- Chloroacetic acid <=> Chloroacetaldehyde. Chloroacetaldehyde + NAD+ + H2O <=> Chloroacetic acid + NADH + H+ (R05286, EC 1.2.1.3). Catalysed by aldehyde dehydrogenase (NAD+): FCOL_01395.
- L-Allothreonine <=> Glycine. L-Allothreonine <=> Glycine + Acetaldehyde (R06171, EC 4.1.2.48). Catalysed by threonine aldolase: FCOL_01915.
- (6Z,9Z,12Z)-Octadecatrienoic acid <=> Linoleate. Linoleate + 2 Reduced ferredoxin + Oxygen + 2 H+ <=> (6Z,9Z,12Z)-Octadecatrienoic acid + 2 Oxidized ferredoxin + 2 H2O (R07063, EC 1.14.19.46). Catalysed by sn-1 linoleoyl-lipid 6-desaturase: FCOL_03090.
- (S)-2-Aminobutanoate <=> 2-Oxobutanoate. (S)-2-Aminobutanoate + 2-Oxoglutarate <=> 2-Oxobutanoate + L-Glutamate (R10991, EC 2.6.1.42). Catalysed by branched-chain amino acid aminotransferase: FCOL_00470, FCOL_04865, FCOL_12500.
- H. pylori KDO2-lipid IVA <=> Stearoyl-KDO2-lipid IVA. Octadecanoyl-[acyl-carrier protein] + H. pylori KDO2-lipid IVA <=> Stearoyl-KDO2-lipid IVA + Acyl-carrier protein (R12193, EC 2.3.1.-). Catalysed by Kdo2-lipid IVA lauroyltransferase/acyltransferase: FCOL_01760.
- Acyl-[acyl-carrier protein] + Malonyl-[acyl-carrier protein] <=> 3-Oxoacyl-[acyl-carrier protein] + CO2 + Acyl-carrier protein (R02768, EC 2.3.1.179, 2.3.1.41). Catalysed by 3-oxoacyl-[acyl-carrier-protein] synthase I: FCOL_11805, FCOL_11865; 3-oxoacyl-[acyl-carrier-protein] synthase II: FCOL_11790, FCOL_13200.

Other genes on the map:
- FCOL_06510: cytochrome cbb3 oxidase subunit CcoP [K00406]
- FCOL_06515: cytochrome c oxidase, cbb3-type, subunit III [K00406]
- FCOL_06520: cytochrome c oxidase, cbb3-type, subunit IV [K00407]
- FCOL_08160: ATP synthase F0, A subunit [K02108]
- FCOL_08150: F0F1 ATP synthase subunit B [K02109]
- FCOL_08155: H+-transporting two-sector ATPase subunit C [K02110]
- FCOL_08140: F0F1 ATP synthase subunit alpha [K02111; EC 7.1.2.2, 7.2.2.1]
- FCOL_12865: F0F1 ATP synthase subunit beta [K02112; EC 7.1.2.2, 7.2.2.1]
- FCOL_08145: ATP synthase subunit delta [K02113]
- FCOL_12870: ATP synthase epsilon subunit [K02114]
- FCOL_08135: F0F1 ATP synthase subunit gamma [K02115]
- FCOL_00190: cytochrome c oxidase subunit I [K02274; EC 7.1.1.9]
- FCOL_00185: cytochrome c oxidase subunit II [K02275; EC 7.1.1.9]
- FCOL_04595: cytochrome c oxidase [K02276; EC 7.1.1.9]
- FCOL_04600: cytochrome c oxidase [K02276; EC 7.1.1.9]
- FCOL_03860: peptidoglycan glycosyltransferase FtsI precursor [K03587; EC 3.4.16.4]
- FCOL_09025: monofunctional biosynthetic peptidoglycan transglycosylase [K03814; EC 2.4.99.28]
- FCOL_06105: NADH dehydrogenase [K03885; EC 1.6.5.9]
- FCOL_08470: penicillin-binding protein 1A [K05366; EC 2.4.99.28, 3.4.16.4]
- FCOL_11380: penicillin-binding protein 1C [K05367; EC 2.4.99.28]
- FCOL_04175: penicillin-binding protein 2 [K05515; EC 3.4.16.4]
- FCOL_09385: cytochrome c551/c552 family protein [K08738]
- FCOL_06525: putative bifunctional cbb3-type cytochrome c oxidase subunit I/II [K15862; EC 7.1.1.9]

Modules complete in this genome:
- Tryptophan biosynthesis, chorismate => tryptophan (M00023)
- C10-C20 isoprenoid biosynthesis, bacteria (M00364)
- Methionine degradation (M00035)
- De novo purine biosynthesis, PRPP + glutamine => IMP (M00048)
- Adenine ribonucleotide biosynthesis, IMP => ADP,ATP (M00049)
- Guanine ribonucleotide biosynthesis, IMP => GDP,GTP (M00050)
- Pyrimidine ribonucleotide biosynthesis, UMP => UDP/UTP,CDP/CTP (M00052)
- Cytochrome c oxidase, cbb3-type (M00156)
- Deoxyribonucleotide biosynthesis, ADP/GDP/CDP/UDP => dATP/dGTP/dCTP/dUTP (M00053)
- beta-Oxidation, acyl-CoA synthesis (M00086)
- CMP-KDO biosynthesis, ribulose-5P => CMP-KDO (M00063)
- Cysteine biosynthesis, homocysteine + serine => cysteine (M00338)
- NADH:quinone oxidoreductase, prokaryotes (M00144)
- Citrate cycle, first carbon oxidation, oxaloacetate => 2-oxoglutarate (M00010)
- Citrate cycle, second carbon oxidation, 2-oxoglutarate => oxaloacetate (M00011)
- Glycolysis, core module involving three-carbon compounds (M00002)
- Gluconeogenesis, oxaloacetate => fructose-6P (M00003)
- PRPP biosynthesis, ribose-5P => PRPP (M00005)
- NAD biosynthesis, aspartate => quinolinate => NAD (M00115)
- Citrate cycle (TCA cycle, Krebs cycle) (M00009)
- Coenzyme A biosynthesis, pantothenate => CoA (M00120)
- Heme biosynthesis, plants and bacteria, glutamate => heme (M00121)
- Cobalamin biosynthesis, cobyrinate a,c-diamide => cobalamin (M00122)
- Biotin biosynthesis, pimeloyl-ACP/CoA => biotin (M00123)
- Lycopene biosynthesis, geranylgeranyl-PP => lycopene (M00097)
- Cytochrome c oxidase, prokaryotes (M00155)
- Glycine cleavage system (M00621)
- F-type ATPase, prokaryotes and chloroplasts (M00157)
- Fatty acid biosynthesis, initiation (M00082)
- Fatty acid biosynthesis, elongation (M00083)
- Pyruvate oxidation, pyruvate => acetyl-CoA (M00307)
- Phosphatidylethanolamine (PE) biosynthesis, PA => PS => PE (M00093)
- dTDP-L-Rha biosynthesis, Glc-1P => dTDP-L-Rha (M00793)
- Lipoic acid biosynthesis, plants and bacteria, octanoyl-ACP => dihydrolipoyl-E2/H (M00881)
- Proline degradation, proline => glutamate (M00970)
- Proline metabolism (M00972)
- UDP-GalNAcA biosynthesis, UDP-GlcNAc => UDP-GalNAcA (M01036)
- GDP-Man biosynthesis, Fru-6P => GDP-Man (M01000)

Related pathways:
- Glycolysis / Gluconeogenesis; Citrate cycle (TCA cycle); Pentose phosphate pathway; Pentose and glucuronate interconversions; Fructose and mannose metabolism; Galactose metabolism; Ascorbate and aldarate metabolism; Fatty acid biosynthesis; Fatty acid degradation; Ubiquinone and other terpenoid-quinone biosynthesis; Oxidative phosphorylation; Arginine biosynthesis; Purine metabolism; Pyrimidine metabolism; Alanine, aspartate and glutamate metabolism; Glycine, serine and threonine metabolism; Monobactam biosynthesis; Cysteine and methionine metabolism; Valine, leucine and isoleucine degradation; Valine, leucine and isoleucine biosynthesis; Lysine biosynthesis; Lysine degradation; Arginine and proline metabolism; Histidine metabolism; Tyrosine metabolism; Phenylalanine metabolism; Benzoate degradation; Tryptophan metabolism; Phenylalanine, tyrosine and tryptophan biosynthesis; beta-Alanine metabolism; Taurine and hypotaurine metabolism; Selenocompound metabolism; Cyanoamino acid metabolism; D-Amino acid metabolism; Glutathione metabolism; Starch and sucrose metabolism; Amino sugar and nucleotide sugar metabolism; Streptomycin biosynthesis; Polyketide sugar unit biosynthesis; Acarbose and validamycin biosynthesis; Lipopolysaccharide biosynthesis; O-Antigen nucleotide sugar biosynthesis; Exopolysaccharide biosynthesis; Peptidoglycan biosynthesis; Teichoic acid biosynthesis; Glycerolipid metabolism; Inositol phosphate metabolism; Glycerophospholipid metabolism; alpha-Linolenic acid metabolism; Pyruvate metabolism; Chloroalkane and chloroalkene degradation; Glyoxylate and dicarboxylate metabolism; Propanoate metabolism; Styrene degradation; Butanoate metabolism; One carbon pool by folate; Methane metabolism; Carbon fixation by Calvin cycle; Other carbon fixation pathways; Thiamine metabolism; Riboflavin metabolism; Vitamin B6 metabolism; Nicotinate and nicotinamide metabolism; Pantothenate and CoA biosynthesis; Biotin metabolism; Lipoic acid metabolism; Folate biosynthesis; Porphyrin metabolism; Terpenoid backbone biosynthesis; Carotenoid biosynthesis; Pinene, camphor and geraniol degradation; Nitrogen metabolism; Sulfur metabolism; Biosynthesis of unsaturated fatty acids
